AGORA2 Yersinia enterocolitica subsp palearctica 647 5307: Propanoate metabolism
Organism: Yersinia enterocolitica subsp palearctica 647 5307
11 reactions and 26 genes.

reaction | equation | compartment | EC | gene rule | PMID
12PPDSDH: S Propane 1 2 diol dehydratase | (S)-propane-1,2-diol → H2O + Propanal | cytosol | 4.2.1.28 | (YEPA_RS14635 or WP_005157691.1) or (WP_005179531.1 or YEPA_RS14640) | -
3HPPD: 3-Hydroxypropionate Dehydrogenase | 3-hydroxypropionate + NAD+ ⇌ H+ + 3-oxopropanoate + NADH | cytosol | 1.1.1.59 | YEPA_RS11960 | -
MMSAD5: 3-Oxopropanoate:NADP+ oxidoreductase (decarboxylating, CoA-acetylating) | CoA + 3-oxopropanoate + NADP+ ⇌ H+ + Malonyl-CoA + NADPH | cytosol | - | WP_005158505.1 or WP_005178403.1 or YEPA_RS06655 | -
MALCOAPYRCT: Malonyl CoA pyruvate carboxytransferase | Malonyl-CoA + Pyruvate ⇌ Acetyl-CoA + Oxaloacetate | cytosol | - | YEPA_RS19620 or WP_005162493.1 | -
MCITS: 2-Methylcitrate Synthase | H2O + Oxaloacetate + Propanoyl-CoA → 2-methylcitrate(3-) + CoA + H+ | cytosol | 2.3.3.5 | YEPA_RS20195 | -
PYRCT: S 2 Methyl 3 oxopropanoyl CoA pyruvate carboxyltransferase | (S)-methylmalonyl-CoA(5-) + Pyruvate ⇌ Oxaloacetate + Propanoyl-CoA | cytosol | - | YEPA_RS19620 or WP_005162493.1 | -
PTA2: Phosphate acetyltransferase | phosphate + Propanoyl-CoA → CoA + Propanoyl phosphate | cytosol | 2.3.1.8 | YEPA_RS03390 or WP_005159185.1 | -
PPAKr: Propionate kinase | ADP + Propanoyl phosphate ⇌ ATP + Propionate | cytosol | 2.7.2.1 | (WP_005157722.1 or YEPA_RS03395 or YEPA_RS07650 or WP_005159186.1) or YEPA_RS14720 | -
ACCOAL: Acetate Coenzyme A Ligase (ADP-Forming) | ATP + CoA + Propionate → ADP + phosphate + Propanoyl-CoA | cytosol | 6.2.1.13 | unknown gene and (WP_005156732.1 or YEPA_RS07360) | -
AACOAT: Acetoacetyl Coenzyme A:Acetate Coa-Transferase | Acetoacetate + ATP + CoA → Acetoacetyl-CoA + AMP + Diphosphate | cytosol | 6.2.1.16 | (WP_005163006.1 or YEPA_RS11080 or YEPA_RS09145) and unknown gene | -
OBTFL: 2-Oxobutanoate formate lyase | 2-Oxobutanoate + CoA → Formate + Propanoyl-CoA | cytosol | 2.3.1.54 | (YEPA_RS07655 or YEPA_RS09095 or YEPA_RS01860) or YEPA_RS07655 | -